One subsystem of SRR9205675.asm1 (Gibbons-Lab/2021_microbiome_course_data), a genome-scale metabolic model of an organism or community that the file does not name: 7 reactions and 6 genes.
The model file names no subsystems; reactions are grouped by the subsystem or pathway that their identifiers have in BiGG, VMH, KEGG or MetaCyc, so a group may be only a fragment of its pathway.

- DAMP + DATP ⇌ 2 DADP in the cytosol. Adenylate kinase (d form), encoded by k141_54_116.
- ADPglucose + H2O → AMP + D-Glucose 1-phosphate + 2 H+ in the cytosol. ADPglucose diphosphatase (EC 3.6.1.13, 3.6.1.21, 3.6.1.9), no gene assigned.
- H2O + 3'-Phosphoadenylyl sulfate → Adenosine 5'-phosphosulfate + Phosphate in the cytosol. 3'-Phospho-5'-adenylyl sulfate 3'-phosphohydrolase (EC 3.1.3.7), encoded by k141_63_55.
- CMP + CTP ⇌ 2 CDP in the cytosol. Adenylate kinase, encoded by k141_54_116.
- CTP + DCMP ⇌ CDP + DCDP in the cytosol. Adenylate kinase, encoded by k141_54_116.
- DUDP + H2O → DUMP + H+ + Phosphate in the cytosol. Nucleoside-diphosphatase (dUDP) (EC 3.6.1.23), encoded by k141_185_79.
- ATP + H+ + Sulfate → Adenosine 5'-phosphosulfate + Diphosphate in the cytosol. Sulfate adenylyltransferase (EC 2.7.7.4), encoded by k141_63_53 or (k141_63_51 and k141_63_52).

Genes: k141_54_116, k141_63_55, k141_185_79, k141_63_53, k141_63_51, k141_63_52

Subsystem: Nucleotides